Organism: Mus musculus
Category: Metabolic

Description:
A triglyceride (TG, triacylglycerol, TAG, or triacylglyceride) is an ester derived from glycerol and three fatty acids. Triglycerides are the main constituents of body fat in humans and other animals, as well as vegetable fat. They are also present in the blood to enable the bidirectional transference of adipose fat and blood glucose from the liver, and are a major component of human skin oils (Wikipedia). De novo biosynthesis of triglycerides is also known as the phosphatidic acid pathway, and it is mainly associated with the liver and adipose tissue. All membrane-localized enzymes are coloured dark green in the image. First, dihydroxyacetone phosphate (or glycerone phosphate) from glycolysis is used by the cytosolic enzyme glycerol-3-phosphate dehydrogenase [NAD(+)] to synthesize sn-glycerol 3-phosphate. Second, the mitochondrial outer membrane enzyme glycerol-3-phosphate acyltransferase esterifies an acyl-group to the sn-1 position of sn-glycerol 3-phosphate to form 1-acyl-sn-glycerol 3-phosphate (lysophosphatidic acid or LPA). The next three steps are localized to the endoplasmic reticulum membrane. The enzyme 1-acyl-sn-glycerol-3-phosphate acyltransferase converts LPA into phosphatidic acid (1,2-diacyl-sn-glycerol 3-phosphate) by esterifying an acyl-group to the sn-2 position of the glycerol backbone. Next, magnesium-dependent phosphatidate phosphatase catalyzes the conversion of phosphatidic acid into diacylglycerol. Last, the enzyme diacylglycerol O-acyltransferase synthesizes triacylglycerol from diacylglycerol and a fatty acyl-CoA.

Reactions and transport:
1. NADH + Dihydroxyacetone phosphate + Hydrogen Ion => NAD + Glycerol 3-phosphate; catalysed by Glycerol-3-phosphate dehydrogenase [NAD(+)], cytoplasmic (Gpd1)
2. Tetradecanoyl-CoA + Glycerol 3-phosphate => Coenzyme A + LPA(14:0/0:0); catalysed by Glycerol-3-phosphate acyltransferase 1, mitochondrial (Gpam)
3. Transport: LPA(14:0/0:0) [Mitochondrial Outer Membrane] => LPA(14:0/0:0) [Endoplasmic Reticulum Membrane]
4. Oleoyl-CoA + LPA(14:0/0:0) => Coenzyme A + PA(14:0/18:1(9Z)); catalysed by 1-acyl-sn-glycerol-3-phosphate acyltransferase beta (Agpat2)
5. Water + PA(14:0/18:1(9Z)) => DG(14:0/18:1(9Z)/0:0) + Phosphate; catalysed by Phosphatidate phosphatase LPIN1 (Lpin1)
6. Eicosapentaenoyl-CoA + DG(14:0/18:1(9Z)/0:0) => Coenzyme A + TG(14:0/18:1(9Z)/20:5(5Z,8Z,11Z,14Z,17Z)); catalysed by Diacylglycerol O-acyltransferase 1 (Dgat1)

Linked pathways:
Glycolysis via Dihydroxyacetone phosphate

Proteins:
Diacylglycerol O-acyltransferase 1 (Dgat1, Q9Z2A7); Glycerol-3-phosphate acyltransferase 1, mitochondrial (Gpam, Q61586); Phosphatidate phosphatase LPIN1 (Lpin1, Q91ZP3); 1-acyl-sn-glycerol-3-phosphate acyltransferase beta (Agpat2, Q8K3K7); Glycerol-3-phosphate dehydrogenase [NAD(+)], cytoplasmic (Gpd1, P13707)

Metabolites:
Coenzyme A; DG(14:0/18:1(9Z)/0:0); Dihydroxyacetone phosphate; Eicosapentaenoyl-CoA; Glycerol 3-phosphate; Hydrogen Ion; LPA(14:0/0:0); NAD; NADH; Oleoyl-CoA; PA(14:0/18:1(9Z)); Phosphate; TG(14:0/18:1(9Z)/20:5(5Z,8Z,11Z,14Z,17Z)); Tetradecanoyl-CoA; Water

Pathway: De Novo Triacylglycerol Biosynthesis TG(14:0/18:1(9Z)/20:5(5Z,8Z,11Z,14Z,17Z)) (SMP0064095, PW065105)